One subsystem of 1427374.3 (emmamglass/Bacterial_Pathogens_GENRE_Database), a genome-scale metabolic model of Streptococcus agalactiae CNCTC 10/84: 13 reactions and 17 genes.
The model file names no subsystems; reactions are grouped by the subsystem or pathway that their identifiers have in BiGG, VMH, KEGG or MetaCyc, so a group may be only a fragment of its pathway.
The model names genes by KEGG entries, such as sag:SAG1124. These are probably homologs, not this organism's own genes.

reaction | equation | compartment | EC | gene rule | PMID
Succinate-Semialdehyde Dehydrogenase (Nad(P)+) | 4-Oxobutanoate + H2O + NADP <=> Succinate + NADPH + 2 H+ | cytosol | 1.2.1.16, 1.2.1.79 | sag:SAG1124 | -
Succinate-semialdehyde dehydrogenase | H2O + NAD + 4-Oxobutanoate <=> NADH + Succinate + 2 H+ | cytosol | 1.2.1.16, 1.2.1.24 | sag:SAG1124 | -
GLUN | H2O + L-Glutamine => NH3 + L-Glutamate | cytosol | 3.5.1.2, 3.5.1.38, 6.3.5.4 | sag:SAG1363 or sag:SAG1362 or sagn:W903_1131 or sagn:W903_1132 or haxi:HAALTHF_04080n | -
Glutamate-Ammonia Ligase | ATP + NH3 + L-Glutamate => ADP + Phosphate + L-Glutamine + H+ | cytosol | 6.3.1.2 | sagn:W903_1753 | -
Glucosamine--Fructose-6-Phosphate Aminotransferase (Isomerizing) | L-Glutamine + D-fructose-6-phosphate <=> L-Glutamate + D-Glucosamine phosphate | cytosol | 2.6.1.16 | sagn:W903_1012 | -
Glutamate Dehydrogenase 2 | H2O + NADP + L-Glutamate <=> NADPH + NH3 + 2-Oxoglutarate + H+ | cytosol | 1.4.1.3, 1.4.1.4 | sag:SAG1335 | -
ALT | 2-Oxoglutarate + L-Alanine <=> Pyruvate + L-Glutamate | cytosol | 2.6.1.2 | sag:SAG1676 | -
L-Aspartate ammonia-lyase | L-Aspartate <=> Fumarate + NH3 | cytosol | 3.5.1.38, 4.3.1.1 | nev:NTE_00759 | -
2-(Nomega-L-arginino)succinate arginine-lyase (fumarate-forming) | L-Argininosuccinate <=> L-Arginine + Fumarate | cytosol | 4.3.2.1 | sags:SaSA20_0123 | -
ASNN | H2O + L-Asparagine => NH3 + L-Aspartate | cytosol | 3.5.1.1, 3.5.1.38 | lec:LGMK_02530 or sag:SAG1679 | -
ARGSS | ATP + L-Aspartate + Citrulline => PPi + AMP + 2 H+ + L-Argininosuccinate | cytosol | 6.3.4.5 | sagn:W903_0183 | -
L-Aspartate:ammonia ligase (AMP-forming) | ATP + NH3 + L-Aspartate => PPi + AMP + 2 H+ + L-Asparagine | cytosol | 6.3.1.1, 6.3.5.4 | sag:SAG0450 | -
L-Asparagine:2-oxo-acid aminotransferase | 2-Oxo acid + L-Asparagine <=> 2-Oxosuccinamate + L-Amino acid | cytosol | 2.6.1.14 | sag:SAG0525 | -

Subsystem: Alanine, aspartate and glutamate metabolism